# Metabolic pathways - Pseudomonas aeruginosa PAO581 (part 3 of 10)
KEGG pathway paeo01100
Organism: Pseudomonas aeruginosa PAO581 (Prokaryotes > Bacteria > other Gammaproteobacteria > Pseudomonas)
Derived from the reference map by orthology, which does not show that the pathway is active here.

Methylcitrate cycle (module M00982, complete in this genome):
  Alternative to steps 2-3: 2-Methylcitrate <=> (Z)-But-2-ene-1,2,3-tricarboxylate. 2-Methylcitrate <=> (Z)-But-2-ene-1,2,3-tricarboxylate + H2O (R04424, EC 4.2.1.79). Catalysed by 2-methylcitrate dehydratase: prpD (M801_818).
(4) (Z)-But-2-ene-1,2,3-tricarboxylate <=> (2S,3R)-3-Hydroxybutane-1,2,3-tricarboxylate. (2S,3R)-3-Hydroxybutane-1,2,3-tricarboxylate <=> (Z)-But-2-ene-1,2,3-tricarboxylate + H2O (R04425, EC 4.2.1.99). Catalysed by aconitate hydratase 2 / 2-methylisocitrate dehydratase: acnB; aconitate hydratase A / 2-methylisocitrate dehydratase: acnA.
(5) (2S,3R)-3-Hydroxybutane-1,2,3-tricarboxylate <=> Succinate. (2S,3R)-3-Hydroxybutane-1,2,3-tricarboxylate <=> Pyruvate + Succinate (R00409, EC 4.1.3.30). Catalysed by isocitrate/methylisocitrate lyase: M801_2580; methylisocitrate lyase: prpB (M801_823).
(6) Succinate <=> Fumarate. Reaction R02164 (sdhA, M801_1628, sdhC, sdhD), as in step 8 of module M00009.
(7) Fumarate <=> (S)-Malate. Reaction R01082 (M801_4341, M801_4481, fumC), as in step 9 of module M00009.
(8) (S)-Malate <=> Oxaloacetate. Reaction R00361 (mqo), as in step 10 of module M00009.

Deoxyribonucleotide biosynthesis, ADP/GDP/CDP/UDP => dATP/dGTP/dCTP/dUTP (module M00053, complete in this genome):
(1) ADP <=> dADP. dADP + Thioredoxin disulfide + H2O <=> Thioredoxin + ADP (R02017, EC 1.17.4.1). Catalysed by ribonucleoside-diphosphate reductase alpha chain: M801_1194, M801_5549; ribonucleoside-diphosphate reductase beta chain: M801_1193.
(2) dADP <=> dATP. ATP + dADP <=> ADP + dATP (R01137, EC 2.7.4.6). Catalysed by nucleoside-diphosphate kinase: ndk (M801_3798).
(3) New starting compound: GDP <=> dGDP. dGDP + Thioredoxin disulfide + H2O <=> GDP + Thioredoxin (R02019, EC 1.17.4.1). Catalysed by ribonucleoside-diphosphate reductase alpha chain: M801_1194, M801_5549; ribonucleoside-diphosphate reductase beta chain: M801_1193.
(4) dGDP <=> dGTP. ATP + dGDP <=> ADP + dGTP (R01857, EC 2.7.4.6). Catalysed by nucleoside-diphosphate kinase: ndk.
(5) New starting compound: CDP <=> dCDP. dCDP + Thioredoxin disulfide + H2O <=> Thioredoxin + CDP (R02024, EC 1.17.4.1). Catalysed by ribonucleoside-diphosphate reductase alpha chain: M801_1194, M801_5549; ribonucleoside-diphosphate reductase beta chain: M801_1193.
(6) dCDP <=> dCTP. ATP + dCDP <=> ADP + dCTP (R02326, EC 2.7.4.6). Catalysed by nucleoside-diphosphate kinase: ndk.
(7) New starting compound: UDP <=> dUDP. dUDP + Thioredoxin disulfide + H2O <=> Thioredoxin + UDP (R02018, EC 1.17.4.1). Catalysed by ribonucleoside-diphosphate reductase alpha chain: M801_1194, M801_5549; ribonucleoside-diphosphate reductase beta chain: M801_1193.
(8) dUDP <=> dUTP. ATP + dUDP <=> ADP + dUTP (R02331, EC 2.7.4.6). Catalysed by nucleoside-diphosphate kinase: ndk.

Gluconeogenesis, oxaloacetate => fructose-6P (module M00003, complete in this genome):
(1) Oxaloacetate <=> Phosphoenolpyruvate. ATP + Oxaloacetate <=> ADP + Phosphoenolpyruvate + CO2 (R00341, EC 4.1.1.49). Catalysed by phosphoenolpyruvate carboxykinase (ATP): pckA (M801_5235).
(2) Phosphoenolpyruvate <=> 2-Phospho-D-glycerate. 2-Phospho-D-glycerate <=> Phosphoenolpyruvate + H2O (R00658, EC 4.2.1.11). Catalysed by enolase 1/2/3: eno (M801_3624).
(3) 2-Phospho-D-glycerate <=> 3-Phospho-D-glycerate (R01518, EC 5.4.2.12). Catalysed by 2,3-bisphosphoglycerate-independent phosphoglycerate mutase: gpmI (M801_5169).
(4) 3-Phospho-D-glycerate <=> 3-Phospho-D-glyceroyl phosphate. ATP + 3-Phospho-D-glycerate <=> ADP + 3-Phospho-D-glyceroyl phosphate (R01512, EC 2.7.2.3). Catalysed by phosphoglycerate kinase: pgk (M801_565).
(5) 3-Phospho-D-glyceroyl phosphate <=> D-Glyceraldehyde 3-phosphate. D-Glyceraldehyde 3-phosphate + Orthophosphate + NAD+ <=> 3-Phospho-D-glyceroyl phosphate + NADH + H+ (R01061, EC 1.2.1.12). Catalysed by glyceraldehyde 3-phosphate dehydrogenase (phosphorylating): gap (M801_2972), gap (M801_3171).
(6) D-Glyceraldehyde 3-phosphate <=> Glycerone phosphate (R01015, EC 5.3.1.1). Catalysed by triosephosphate isomerase (TIM): tpiA (M801_4778).
(7) Glycerone phosphate + D-Glyceraldehyde 3-phosphate <=> D-Fructose 1,6-bisphosphate. D-Fructose 1,6-bisphosphate <=> Glycerone phosphate + D-Glyceraldehyde 3-phosphate (R01068, EC 4.1.2.13). Catalysed by fructose-bisphosphate aldolase, class II: fba (M801_568).
(8) D-Fructose 1,6-bisphosphate <=> D-Fructose 6-phosphate. D-Fructose 1,6-bisphosphate + H2O <=> D-Fructose 6-phosphate + Orthophosphate (R00762, EC 3.1.3.11). Catalysed by fructose-1,6-bisphosphatase I: M801_5148.

Benzoate degradation, benzoate => catechol / methylbenzoate => methylcatechol (module M00551, complete in this genome):
(1) Benzoate <=> (1R,6S)-1,6-Dihydroxycyclohexa-2,4-diene-1-carboxylate. Benzoate + NADH + H+ + Oxygen <=> (1R,6S)-1,6-Dihydroxycyclohexa-2,4-diene-1-carboxylate + NAD+ (R05621, EC 1.14.12.10). Catalysed by benzoate/toluate 1,2-dioxygenase subunit alpha: benA (M801_2454); benzoate/toluate 1,2-dioxygenase subunit beta: benB (M801_2453); benzoate/toluate 1,2-dioxygenase reductase component: M801_2452.
(2) (1R,6S)-1,6-Dihydroxycyclohexa-2,4-diene-1-carboxylate <=> Catechol. (1R,6S)-1,6-Dihydroxycyclohexa-2,4-diene-1-carboxylate + NAD+ <=> Catechol + NADH + CO2 + H+ (R00813, EC 1.3.1.25). Catalysed by dihydroxycyclohexadiene carboxylate dehydrogenase: M801_2451.
(3) New starting compound: Toluate <=> cis-1,2-Dihydroxy-4-methylcyclohexa-3,5-diene-1-carboxylate. Toluate + Oxygen + NADH + H+ <=> cis-1,2-Dihydroxy-4-methylcyclohexa-3,5-diene-1-carboxylate + NAD+ (R05290, EC 1.14.12.-). Catalysed by benzoate/toluate 1,2-dioxygenase subunit alpha: benA; benzoate/toluate 1,2-dioxygenase subunit beta: benB; benzoate/toluate 1,2-dioxygenase reductase component: M801_2452.
(4) cis-1,2-Dihydroxy-4-methylcyclohexa-3,5-diene-1-carboxylate <=> 4-Methylcatechol. cis-1,2-Dihydroxy-4-methylcyclohexa-3,5-diene-1-carboxylate + NAD+ <=> 4-Methylcatechol + CO2 + NADH + H+ (R05292, EC 1.3.1.67). Catalysed by dihydroxycyclohexadiene carboxylate dehydrogenase: M801_2451.
(5) New starting compound: o-Toluate <=> 1,2-Dihydroxy-6-methylcyclohexa-3,5-dienecarboxylate. o-Toluate + Oxygen + NADH + H+ <=> 1,2-Dihydroxy-6-methylcyclohexa-3,5-dienecarboxylate + NAD+ (R05428, EC 1.14.12.-). Catalysed by benzoate/toluate 1,2-dioxygenase subunit alpha: benA; benzoate/toluate 1,2-dioxygenase subunit beta: benB; benzoate/toluate 1,2-dioxygenase reductase component: M801_2452.
(6) 1,2-Dihydroxy-6-methylcyclohexa-3,5-dienecarboxylate <=> 2,3-Dihydroxytoluene. 1,2-Dihydroxy-6-methylcyclohexa-3,5-dienecarboxylate + NAD+ <=> 2,3-Dihydroxytoluene + NADH + CO2 + H+ (R05314, EC 1.3.1.68). Catalysed by dihydroxycyclohexadiene carboxylate dehydrogenase: M801_2451.
(7) New starting compound: m-Methylbenzoate <=> 1,6-Dihydroxy-5-methylcyclohexa-2,4-dienecarboxylate. m-Methylbenzoate + NADH + Oxygen + H+ <=> 1,6-Dihydroxy-5-methylcyclohexa-2,4-dienecarboxylate + NAD+ (R05665, EC 1.14.12.-). Catalysed by benzoate/toluate 1,2-dioxygenase subunit alpha: benA; benzoate/toluate 1,2-dioxygenase subunit beta: benB; benzoate/toluate 1,2-dioxygenase reductase component: M801_2452.
(8) 1,6-Dihydroxy-5-methylcyclohexa-2,4-dienecarboxylate <=> 2,3-Dihydroxytoluene. 1,6-Dihydroxy-5-methylcyclohexa-2,4-dienecarboxylate + NAD+ <=> 2,3-Dihydroxytoluene + CO2 + NADH + H+ (R05309, EC 1.3.1.-). Catalysed by dihydroxycyclohexadiene carboxylate dehydrogenase: M801_2451.

Siroheme biosynthesis, glutamyl-tRNA => siroheme (module M00846, complete in this genome):
(1) L-Glutamyl-tRNA(Glu) <=> (S)-4-Amino-5-oxopentanoate. Reaction R04109 (hemA), as in step 2 of module M00121.
(2) (S)-4-Amino-5-oxopentanoate <=> 5-Aminolevulinate. Reaction R02272 (hemL, M801_4084, M801_5575), as in step 3 of module M00121.
(3) 5-Aminolevulinate <=> Porphobilinogen. Reaction R00036 (hemB), as in step 4 of module M00121.
(4) Porphobilinogen <=> Hydroxymethylbilane. Reaction R00084 (hemC), as in step 5 of module M00121.
(5) Hydroxymethylbilane <=> Uroporphyrinogen III. Reaction R03165 (M801_5304), as in step 6 of module M00121.
(6) Uroporphyrinogen III <=> Precorrin 2. 2 S-Adenosyl-L-methionine + Uroporphyrinogen III <=> 2 S-Adenosyl-L-homocysteine + Precorrin 2 (R03194, EC 2.1.1.107). Catalysed by uroporphyrin-III C-methyltransferase / precorrin-2 dehydrogenase / sirohydrochlorin ferrochelatase: cobA (M801_2557); uroporphyrin-III C-methyltransferase: cobA (M801_1825), cobA (M801_522); uroporphyrin-III C-methyltransferase: M801_5303.
(7) Precorrin 2 <=> Sirohydrochlorin. Precorrin 2 + NAD+ <=> Sirohydrochlorin + NADH + H+ (R03947, EC 1.3.1.76). Catalysed by uroporphyrin-III C-methyltransferase / precorrin-2 dehydrogenase / sirohydrochlorin ferrochelatase: cobA.
(8) Sirohydrochlorin <=> Siroheme. Siroheme + 2 H+ <=> Fe2+ + Sirohydrochlorin (R02864, EC 4.99.1.4). Catalysed by uroporphyrin-III C-methyltransferase / precorrin-2 dehydrogenase / sirohydrochlorin ferrochelatase: cobA.

Pyocyanine biosynthesis, chorismate => pyocyanine (module M00835, complete in this genome):
(1) Chorismate <=> 2-Amino-2-deoxyisochorismate. 2-Amino-2-deoxyisochorismate + L-Glutamate <=> Chorismate + L-Glutamine (R08956, EC 2.6.1.86). Catalysed by 2-amino-4-deoxychorismate synthase: M801_1962, M801_4212.
(2) 2-Amino-2-deoxyisochorismate <=> (5S,6S)-6-Amino-5-hydroxycyclohexa-1,3-diene-1-carboxylate. 2-Amino-2-deoxyisochorismate + H2O <=> (5S,6S)-6-Amino-5-hydroxycyclohexa-1,3-diene-1-carboxylate + Pyruvate (R11463, EC 3.3.2.15). Catalysed by trans-2,3-dihydro-3-hydroxyanthranilic acid synthase: M801_1961, M801_4211.
(3) (5S,6S)-6-Amino-5-hydroxycyclohexa-1,3-diene-1-carboxylate <=> (1R,6S)-6-Amino-5-oxocyclohex-2-ene-1-carboxylate (R09707, EC 5.3.3.17). Catalysed by trans-2,3-dihydro-3-hydroxyanthranilate isomerase: phzF (M801_1963), phzF (M801_4213), M801_4744.
(4) (1R,6S)-6-Amino-5-oxocyclohex-2-ene-1-carboxylate <=> (1R,5aS,6R)-4a-Hydroxy-1,4,4a,5,5a,6,9,10a-octahydrophenazine-1,6-dicarboxylate. 2 (1R,6S)-6-Amino-5-oxocyclohex-2-ene-1-carboxylate <=> (1R,5aS,6R)-4a-Hydroxy-1,4,4a,5,5a,6,9,10a-octahydrophenazine-1,6-dicarboxylate + H2O (R11568). Catalysed by phenazine biosynthesis protein: phzB2 (M801_1958), phzB2 (M801_1959), phzB2 (M801_4208), phzB2 (M801_4209).
(5) (1R,5aS,6R)-4a-Hydroxy-1,4,4a,5,5a,6,9,10a-octahydrophenazine-1,6-dicarboxylate <=> (1R,6R)-1,4,5,5a,6,9-Hexahydrophenazine-1,6-dicarboxylate. (1R,5aS,6R)-4a-Hydroxy-1,4,4a,5,5a,6,9,10a-octahydrophenazine-1,6-dicarboxylate <=> (1R,6R)-1,4,5,5a,6,9-Hexahydrophenazine-1,6-dicarboxylate + H2O (R11569). Catalysed by phenazine biosynthesis protein: phzB2.
(6) (1R,6R)-1,4,5,5a,6,9-Hexahydrophenazine-1,6-dicarboxylate <=> (1R,10aS)-1,4,10,10a-Tetrahydrophenazine-1-carboxylate. (1R,6R)-1,4,5,5a,6,9-Hexahydrophenazine-1,6-dicarboxylate + Oxygen <=> (1R,10aS)-1,4,10,10a-Tetrahydrophenazine-1-carboxylate + Hydrogen peroxide + CO2 (R11570). Non-enzymatic.
(7) (1R,10aS)-1,4,10,10a-Tetrahydrophenazine-1-carboxylate <=> (10aS)-10,10a-Dihydrophenazine-1-carboxylate. (1R,10aS)-1,4,10,10a-Tetrahydrophenazine-1-carboxylate + Oxygen <=> (10aS)-10,10a-Dihydrophenazine-1-carboxylate + Hydrogen peroxide (R11491, EC 1.10.3.16). Catalysed by dihydrophenazinedicarboxylate synthase: pdxH (M801_1964), pdxH (M801_4214).
(8) (10aS)-10,10a-Dihydrophenazine-1-carboxylate <=> 5,10-Dihydrophenazine-1-carboxylate (R11576). Non-enzymatic.
(9) 5,10-Dihydrophenazine-1-carboxylate <=> Phenazine-1-carboxylate. 5,10-Dihydrophenazine-1-carboxylate + Oxygen <=> Phenazine-1-carboxylate + Hydrogen peroxide (R11577). Non-enzymatic.
(10) Phenazine-1-carboxylate <=> 5-Methylphenazine-1-carboxylate. S-Adenosyl-L-methionine + Phenazine-1-carboxylate + H+ <=> S-Adenosyl-L-homocysteine + 5-Methylphenazine-1-carboxylate (R11533, EC 2.1.1.327). Catalysed by phenazine-1-carboxylate N-methyltransferase: M801_4207.
(11) 5-Methylphenazine-1-carboxylate <=> Pyocyanine. 5-Methylphenazine-1-carboxylate + NADH + Oxygen <=> Pyocyanine + NAD+ + CO2 + H2O (R11346, EC 1.14.13.218). Catalysed by 5-methylphenazine-1-carboxylate 1-monooxygenase: M801_4215.

Ubiquinone biosynthesis, O2-independent, prokaryotes, chorismate (+ polyprenyl-PP) => ubiquinol (module M00989, complete in this genome):
(1) Chorismate <=> 4-Hydroxybenzoate. Reaction R01302 (M801_5402), as in step 1 of module M00117.
(2) 4-Hydroxybenzoate + all-trans-Polyprenyl diphosphate <=> 4-Hydroxy-3-polyprenylbenzoate. Reaction R05000 (ubiA), as in step 2 of module M00117.
(3) 4-Hydroxy-3-polyprenylbenzoate <=> 2-Polyprenylphenol. Reaction R04985 (ubiD, M801_4014), as in step 3 of module M00117.
(4) 2-Polyprenylphenol <=> 2-Polyprenyl-6-hydroxyphenol. 2-Polyprenylphenol + Prephenate + Acceptor <=> 2-Polyprenyl-6-hydroxyphenol + Phenylpyruvate + CO2 + Reduced acceptor (R13439, EC 1.97.1.15). Catalysed by 2-(all-trans-polyprenyl)phenol 6-hydroxylase (prephenate) UbiU: M801_3908; 2-(all-trans-polyprenyl)phenol 6-hydroxylase (prephenate) UbiV: M801_3907.
(5) 2-Polyprenyl-6-hydroxyphenol <=> 2-Polyprenyl-6-methoxyphenol. Reaction R08769 (ubiG), as in step 5 of module M00117.
(6) 2-Polyprenyl-6-methoxyphenol <=> 2-Methoxy-6-all-trans-polyprenyl-1,4-benzoquinol. 2-Polyprenyl-6-methoxyphenol + Prephenate + Acceptor <=> 2-Methoxy-6-all-trans-polyprenyl-1,4-benzoquinol + Phenylpyruvate + CO2 + Reduced acceptor (R13440, EC 1.97.1.15). Catalysed by 2-(all-trans-polyprenyl)phenol 6-hydroxylase (prephenate) UbiU: M801_3908; 2-(all-trans-polyprenyl)phenol 6-hydroxylase (prephenate) UbiV: M801_3907.
(7) 2-Methoxy-6-all-trans-polyprenyl-1,4-benzoquinol <=> 5-Methoxy-2-methyl-3-(all-trans-polyprenyl)benzene-1,4-diol. Reaction R09737 (M801_5101), as in step 7 of module M00117.
(8) 5-Methoxy-2-methyl-3-(all-trans-polyprenyl)benzene-1,4-diol <=> 3-Demethylubiquinol. 5-Methoxy-2-methyl-3-(all-trans-polyprenyl)benzene-1,4-diol + Prephenate + Acceptor <=> 3-Demethylubiquinol + Phenylpyruvate + CO2 + Reduced acceptor (R13441, EC 1.97.1.15). Catalysed by 2-(all-trans-polyprenyl)phenol 6-hydroxylase (prephenate) UbiU: M801_3908; 2-(all-trans-polyprenyl)phenol 6-hydroxylase (prephenate) UbiV: M801_3907.
(9) 3-Demethylubiquinol <=> Ubiquinol. Reaction R12657 (ubiG), as in step 9 of module M00117.

PreQ1 biosynthesis, GTP => 7-Aminomethyl-7-deazaguanine (module M00988, complete in this genome):
(1) GTP <=> Formamidopyrimidine nucleoside triphosphate. Reaction R00428 (folE, M801_5591), as in step 1 of module M00126.
(2) Formamidopyrimidine nucleoside triphosphate <=> 2,5-Diaminopyrimidine nucleoside triphosphate. Reaction R05046 (folE, M801_5591), as in step 2 of module M00126.
(3) 2,5-Diaminopyrimidine nucleoside triphosphate <=> 2,5-Diamino-6-(5'-triphosphoryl-3',4'-trihydroxy-2'-oxopentyl)-amino-4-oxopyrimidine. Reaction R05048 (folE, M801_5591), as in step 3 of module M00126.
(4) 2,5-Diamino-6-(5'-triphosphoryl-3',4'-trihydroxy-2'-oxopentyl)-amino-4-oxopyrimidine <=> 7,8-Dihydroneopterin 3'-triphosphate. Reaction R04639 (folE, M801_5591), as in step 4 of module M00126.
(5) 7,8-Dihydroneopterin 3'-triphosphate <=> 6-Carboxy-5,6,7,8-tetrahydropterin. 7,8-Dihydroneopterin 3'-triphosphate + H2O <=> 6-Carboxy-5,6,7,8-tetrahydropterin + Acetaldehyde + Triphosphate (R09959, EC 4.1.2.50). Catalysed by 6-pyruvoyltetrahydropterin/6-carboxytetrahydropterin synthase: queD (M801_2613).
(6) 6-Carboxy-5,6,7,8-tetrahydropterin <=> 7-Carboxy-7-carbaguanine. 6-Carboxy-5,6,7,8-tetrahydropterin <=> 7-Carboxy-7-carbaguanine + Ammonia (R10002, EC 4.3.99.3). Catalysed by 7-carboxy-7-deazaguanine synthase: M801_1009.
(7) 7-Carboxy-7-carbaguanine <=> 7-Cyano-7-carbaguanine. 2 ATP + Ammonia + 7-Carboxy-7-carbaguanine <=> 2 AMP + 2 Diphosphate + 7-Cyano-7-carbaguanine (R09978, EC 6.3.4.20). Catalysed by 7-cyano-7-deazaguanine synthase: queC (M801_1010).
(8) 7-Cyano-7-carbaguanine <=> 7-Aminomethyl-7-carbaguanine. 7-Aminomethyl-7-carbaguanine + 2 NADP+ <=> 7-Cyano-7-carbaguanine + 2 NADPH + 2 H+ (R07605, EC 1.7.1.13). Catalysed by 7-cyano-7-deazaguanine reductase: queF (M801_2771).

Shikimate pathway, phosphoenolpyruvate + erythrose-4P => chorismate (module M00022, complete in this genome):
(1) Phosphoenolpyruvate + D-Erythrose 4-phosphate <=> 2-Dehydro-3-deoxy-D-arabino-heptonate 7-phosphate. Phosphoenolpyruvate + D-Erythrose 4-phosphate + H2O <=> 2-Dehydro-3-deoxy-D-arabino-heptonate 7-phosphate + Orthophosphate (R01826, EC 2.5.1.54). Catalysed by 3-deoxy-7-phosphoheptulonate synthase: M801_1797, M801_1960, M801_2810, M801_2912, M801_4210.
(2) 2-Dehydro-3-deoxy-D-arabino-heptonate 7-phosphate <=> 3-Dehydroquinate. 2-Dehydro-3-deoxy-D-arabino-heptonate 7-phosphate <=> 3-Dehydroquinate + Orthophosphate (R03083, EC 4.2.3.4). Catalysed by 3-dehydroquinate synthase: aroB (M801_5076).
(3) 3-Dehydroquinate <=> 3-Dehydroshikimate. 3-Dehydroquinate <=> 3-Dehydroshikimate + H2O (R03084, EC 4.2.1.10). Catalysed by 3-dehydroquinate dehydratase II: aroQ (M801_251), aroQ (M801_4881).
(4) 3-Dehydroshikimate <=> Shikimate. Shikimate + NADP+ <=> 3-Dehydroshikimate + NADPH + H+ (R02413, EC 1.1.1.25). Catalysed by shikimate dehydrogenase: aroE (M801_25).
(5) Shikimate <=> Shikimate 3-phosphate. ATP + Shikimate <=> ADP + Shikimate 3-phosphate (R02412, EC 2.7.1.71). Catalysed by shikimate kinase: M801_5077.
(6) Shikimate 3-phosphate <=> 5-O-(1-Carboxyvinyl)-3-phosphoshikimate. Phosphoenolpyruvate + Shikimate 3-phosphate <=> Orthophosphate + 5-O-(1-Carboxyvinyl)-3-phosphoshikimate (R03460, EC 2.5.1.19). Catalysed by cyclohexadieny/prephenate dehydrogenase / 3-phosphoshikimate 1-carboxyvinyltransferase: aroA (M801_3140).
(7) 5-O-(1-Carboxyvinyl)-3-phosphoshikimate <=> Chorismate. 5-O-(1-Carboxyvinyl)-3-phosphoshikimate <=> Chorismate + Orthophosphate (R01714, EC 4.2.3.5). Catalysed by chorismate synthase: aroC (M801_1726).

NAD biosynthesis, aspartate => quinolinate => NAD (module M00115, complete in this genome):
(1) L-Aspartate <=> Iminoaspartate. L-Aspartate + Oxygen <=> Iminoaspartate + Hydrogen peroxide (R00481, EC 1.4.3.16). Catalysed by L-aspartate oxidase: nadB (M801_785). Alternatively: L-Aspartate + NAD+ <=> Iminoaspartate + NADH + H+ (R07410, EC 1.4.1.21). Catalysed by aspartate dehydrogenase: M801_3493. Alternatively: L-Aspartate + NADP+ <=> Iminoaspartate + NADPH + H+ (R07407, EC 1.4.1.21). Catalysed by aspartate dehydrogenase: M801_3493.
(2) Iminoaspartate <=> Quinolinate. Quinolinate + 2 H2O + Orthophosphate <=> Iminoaspartate + Glycerone phosphate (R04292, EC 2.5.1.72). Catalysed by quinolinate synthase: nadA (M801_1037).
(3) Quinolinate <=> Nicotinate D-ribonucleotide. Nicotinate D-ribonucleotide + Diphosphate + CO2 <=> Quinolinate + 5-Phospho-alpha-D-ribose 1-diphosphate (R03348, EC 2.4.2.19). Catalysed by nicotinate-nucleotide pyrophosphorylase (carboxylating): nadC (M801_4535).
(4) Nicotinate D-ribonucleotide <=> Deamino-NAD+. ATP + Nicotinate D-ribonucleotide <=> Diphosphate + Deamino-NAD+ (R03005, EC 2.7.7.18). Catalysed by nicotinate-nucleotide adenylyltransferase: nadD (M801_4001).
(5) Deamino-NAD+ <=> NAD+. ATP + Deamino-NAD+ + Ammonia <=> AMP + Diphosphate + NAD+ (R00189, EC 6.3.1.5). Catalysed by NAD+ synthase: nadE (M801_4955).

Pyridoxal phosphate biosynthesis, erythrose-4P => pyridoxal-P (module M00124, complete in this genome):
(1) D-Erythrose 4-phosphate <=> 4-Phospho-D-erythronate. D-Erythrose 4-phosphate + NAD+ + H2O <=> 4-Phospho-D-erythronate + NADH + H+ (R01825, EC 1.2.1.72). Catalysed by D-erythrose 4-phosphate dehydrogenase: epd (M801_564).
(2) 4-Phospho-D-erythronate <=> 2-Oxo-3-hydroxy-4-phosphobutanoate. 4-Phospho-D-erythronate + NAD+ <=> 2-Oxo-3-hydroxy-4-phosphobutanoate + NADH + H+ (R04210, EC 1.1.1.290). Catalysed by erythronate-4-phosphate dehydrogenase: pdxB (M801_1415).
(3) 2-Oxo-3-hydroxy-4-phosphobutanoate <=> O-Phospho-4-hydroxy-L-threonine. O-Phospho-4-hydroxy-L-threonine + 2-Oxoglutarate <=> 2-Oxo-3-hydroxy-4-phosphobutanoate + L-Glutamate (R05085, EC 2.6.1.52). Catalysed by phosphoserine aminotransferase: serC (M801_3143).
(4) O-Phospho-4-hydroxy-L-threonine <=> 2-Amino-3-oxo-4-phosphonooxybutyrate. O-Phospho-4-hydroxy-L-threonine + NAD+ <=> 2-Amino-3-oxo-4-phosphonooxybutyrate + NADH + H+ (R05681, EC 1.1.1.262). Catalysed by 4-hydroxythreonine-4-phosphate dehydrogenase: M801_2284, pdxA (M801_608).
(5) 2-Amino-3-oxo-4-phosphonooxybutyrate <=> 3-Amino-2-oxopropyl phosphate. 2-Amino-3-oxo-4-phosphonooxybutyrate <=> 3-Amino-2-oxopropyl phosphate + CO2 (R07406, EC 1.1.1.262). Catalysed by 4-hydroxythreonine-4-phosphate dehydrogenase: M801_2284, pdxA.
(6) 3-Amino-2-oxopropyl phosphate <=> Pyridoxine phosphate. 3-Amino-2-oxopropyl phosphate + 1-Deoxy-D-xylulose 5-phosphate <=> Pyridoxine phosphate + Orthophosphate + 2 H2O (R05838, EC 2.6.99.2). Catalysed by pyridoxine 5-phosphate synthase: pdxJ (M801_799).
(7) Pyridoxine phosphate <=> Pyridoxal phosphate. Pyridoxine phosphate + Oxygen <=> Hydrogen peroxide + Pyridoxal phosphate (R00278, EC 1.4.3.5). Catalysed by pyridoxamine 5'-phosphate oxidase: pdxH (M801_1085).

Betaine degradation, bacteria, betaine => pyruvate (module M00975, complete in this genome):
(1) Betaine <=> N,N-Dimethylglycine. Betaine + NADH + H+ + Oxygen <=> N,N-Dimethylglycine + NAD+ + Formaldehyde + H2O (R13016, EC 1.14.13.251). Catalysed by glycine betaine monooxygenase A: M801_5461; glycine betaine monooxygenase B: M801_5463.
(2) N,N-Dimethylglycine <=> Sarcosine. N,N-Dimethylglycine + 2 Oxidized ferredoxin + H2O <=> Sarcosine + Formaldehyde + 2 Reduced ferredoxin + 2 H+ (R13028, EC 1.5.7.3). Catalysed by N,N-dimethylglycine/sarcosine dehydrogenase: M801_5448; N,N-dimethylglycine/sarcosine dehydrogenase ferredoxin subunit: M801_5449; N,N-dimethylglycine/sarcosine catabolism electron transfer flavoprotein subunit alpha: M801_5450; N,N-dimethylglycine/sarcosine catabolism electron transfer flavoprotein subunit beta: M801_5451.
(3) Sarcosine <=> Glycine. Sarcosine + H2O + Oxygen <=> Glycine + Formaldehyde + Hydrogen peroxide (R00610, EC 1.5.3.1). Catalysed by sarcosine oxidase, subunit alpha: M801_5469; sarcosine oxidase, subunit beta: M801_5467; sarcosine oxidase, subunit delta: soxD (M801_5468); sarcosine oxidase, subunit gamma: soxG (M801_5470). Alternatively: Sarcosine + Tetrahydrofolate + Oxygen <=> Glycine + 5,10-Methylenetetrahydrofolate + Hydrogen peroxide (R12967, EC 1.5.3.24). Catalysed by sarcosine oxidase, subunit alpha: M801_5469; sarcosine oxidase, subunit beta: M801_5467; sarcosine oxidase, subunit delta: soxD; sarcosine oxidase, subunit gamma: soxG. Alternatively: Sarcosine + 2 Oxidized ferredoxin + H2O <=> Glycine + Formaldehyde + 2 Reduced ferredoxin + 2 H+ (R13029, EC 1.5.7.3). Catalysed by N,N-dimethylglycine/sarcosine dehydrogenase: M801_5448; N,N-dimethylglycine/sarcosine dehydrogenase ferredoxin subunit: M801_5449; N,N-dimethylglycine/sarcosine catabolism electron transfer flavoprotein subunit alpha: M801_5450; N,N-dimethylglycine/sarcosine catabolism electron transfer flavoprotein subunit beta: M801_5451.
(4) Glycine <=> L-Serine. 5,10-Methylenetetrahydrofolate + Glycine + H2O <=> Tetrahydrofolate + L-Serine (R00945, EC 2.1.2.1). Catalysed by glycine hydroxymethyltransferase: glyA2 (M801_4619), M801_5466.
(5) L-Serine <=> Pyruvate. L-Serine <=> Pyruvate + Ammonia (R00220, EC 4.3.1.17, 4.3.1.19). Catalysed by L-serine dehydratase: M801_5429; threonine dehydratase: ilvA (M801_1365), ilvA (M801_339), M801_878.

UDP-MurNAc biosynthesis, Fru-6P => UDP-MurNAc (module M00995, complete in this genome):
(1) D-Fructose 6-phosphate <=> D-Glucosamine 6-phosphate. L-Glutamine + D-Fructose 6-phosphate <=> L-Glutamate + D-Glucosamine 6-phosphate (R00768, EC 2.6.1.16). Catalysed by glutamine---fructose-6-phosphate transaminase (isomerizing): M801_3748, glmS (M801_5601).
(2) D-Glucosamine 6-phosphate <=> alpha-D-Glucosamine 1-phosphate. alpha-D-Glucosamine 1-phosphate <=> D-Glucosamine 6-phosphate (R02060, EC 5.4.2.10). Catalysed by phosphoglucosamine mutase: glmM (M801_4779).
(3) alpha-D-Glucosamine 1-phosphate <=> N-Acetyl-alpha-D-glucosamine 1-phosphate. Acetyl-CoA + alpha-D-Glucosamine 1-phosphate <=> CoA + N-Acetyl-alpha-D-glucosamine 1-phosphate (R05332, EC 2.3.1.157). Catalysed by bifunctional UDP-N-acetylglucosamine pyrophosphorylase / glucosamine-1-phosphate N-acetyltransferase: glmU (M801_5604).
(4) N-Acetyl-alpha-D-glucosamine 1-phosphate <=> UDP-N-acetyl-alpha-D-glucosamine. UTP + N-Acetyl-alpha-D-glucosamine 1-phosphate <=> Diphosphate + UDP-N-acetyl-alpha-D-glucosamine (R00416, EC 2.7.7.23). Catalysed by bifunctional UDP-N-acetylglucosamine pyrophosphorylase / glucosamine-1-phosphate N-acetyltransferase: glmU.
(5) UDP-N-acetyl-alpha-D-glucosamine <=> UDP-N-acetyl-3-(1-carboxyvinyl)-D-glucosamine. Phosphoenolpyruvate + UDP-N-acetyl-alpha-D-glucosamine <=> UDP-N-acetyl-3-(1-carboxyvinyl)-D-glucosamine + Orthophosphate (R00660, EC 2.5.1.7). Catalysed by UDP-N-acetylglucosamine 1-carboxyvinyltransferase: murA (M801_4460).
(6) UDP-N-acetyl-3-(1-carboxyvinyl)-D-glucosamine <=> UDP-N-acetylmuramate. UDP-N-acetylmuramate + NAD+ <=> UDP-N-acetyl-3-(1-carboxyvinyl)-D-glucosamine + NADH + H+ (R03191, EC 1.3.1.98). Catalysed by UDP-N-acetylmuramate dehydrogenase: murB (M801_2947). Alternatively: UDP-N-acetylmuramate + NADP+ <=> UDP-N-acetyl-3-(1-carboxyvinyl)-D-glucosamine + NADPH + H+ (R03192, EC 1.3.1.98). Catalysed by UDP-N-acetylmuramate dehydrogenase: murB.

Tryptophan biosynthesis, chorismate => tryptophan (module M00023, complete in this genome):
(1) Chorismate <=> Anthranilate. Chorismate + Ammonia <=> Anthranilate + Pyruvate + H2O (R00985, EC 4.1.3.27). Catalysed by anthranilate synthase component I: trpE (M801_1034), trpE (M801_624); anthranilate synthase component II: M801_1036, trpG (M801_663). Alternatively: Chorismate + L-Glutamine <=> Anthranilate + Pyruvate + L-Glutamate (R00986, EC 4.1.3.27). Catalysed by anthranilate synthase component I: trpE; anthranilate synthase component II: M801_1036, trpG.
(2) Anthranilate <=> N-(5-Phospho-D-ribosyl)anthranilate. N-(5-Phospho-D-ribosyl)anthranilate + Diphosphate <=> Anthranilate + 5-Phospho-alpha-D-ribose 1-diphosphate (R01073, EC 2.4.2.18). Catalysed by anthranilate phosphoribosyltransferase: trpD (M801_664).
(3) N-(5-Phospho-D-ribosyl)anthranilate <=> 1-(2-Carboxyphenylamino)-1-deoxy-D-ribulose 5-phosphate (R03509, EC 5.3.1.24). Catalysed by phosphoribosylanthranilate isomerase: M801_3087.
(4) 1-(2-Carboxyphenylamino)-1-deoxy-D-ribulose 5-phosphate <=> Indoleglycerol phosphate. 1-(2-Carboxyphenylamino)-1-deoxy-D-ribulose 5-phosphate <=> Indoleglycerol phosphate + CO2 + H2O (R03508, EC 4.1.1.48). Catalysed by indole-3-glycerol phosphate synthase: M801_665.
(5) Indoleglycerol phosphate <=> L-Tryptophan. L-Serine + Indoleglycerol phosphate <=> L-Tryptophan + D-Glyceraldehyde 3-phosphate + H2O (R02722, EC 4.2.1.20). Catalysed by tryptophan synthase alpha chain: trpA (M801_36); tryptophan synthase beta chain: trpB (M801_37).

Ornithine biosynthesis, glutamate => ornithine (module M00028, complete in this genome):
(1) L-Glutamate <=> N-Acetyl-L-glutamate. Acetyl-CoA + L-Glutamate <=> CoA + N-Acetyl-L-glutamate (R00259, EC 2.3.1.1). Catalysed by glutamate N-acetyltransferase / amino-acid N-acetyltransferase: argJ (M801_4412); amino-acid N-acetyltransferase: argA (M801_5247); N-acetylglutamate synthase: M801_4545.
(2) N-Acetyl-L-glutamate <=> N-Acetyl-L-glutamate 5-phosphate. ATP + N-Acetyl-L-glutamate <=> ADP + N-Acetyl-L-glutamate 5-phosphate (R02649, EC 2.7.2.8). Catalysed by acetylglutamate kinase: argB (M801_5368).
(3) N-Acetyl-L-glutamate 5-phosphate <=> N-Acetyl-L-glutamate 5-semialdehyde. N-Acetyl-L-glutamate 5-semialdehyde + Orthophosphate + NADP+ <=> N-Acetyl-L-glutamate 5-phosphate + NADPH + H+ (R03443, EC 1.2.1.38). Catalysed by N-acetyl-gamma-glutamyl-phosphate reductase: argC (M801_676).
(4) N-Acetyl-L-glutamate 5-semialdehyde <=> N-Acetylornithine. N-Acetylornithine + 2-Oxoglutarate <=> N-Acetyl-L-glutamate 5-semialdehyde + L-Glutamate (R02283, EC 2.6.1.11). Catalysed by acetylornithine/N-succinyldiaminopimelate aminotransferase: M801_543.
(5) N-Acetylornithine <=> L-Ornithine. N-Acetylornithine + H2O <=> Acetate + L-Ornithine (R00669, EC 3.5.1.16). Catalysed by acetylornithine deacetylase: argE (M801_5248), argE (M801_5439). Alternatively: N-Acetylornithine + L-Glutamate <=> L-Ornithine + N-Acetyl-L-glutamate (R02282, EC 2.3.1.35). Catalysed by glutamate N-acetyltransferase / amino-acid N-acetyltransferase: argJ.

Pyrimidine degradation, uracil => beta-alanine, thymine => 3-aminoisobutanoate (module M00046, complete in this genome):
(1) Uracil <=> 5,6-Dihydrouracil. 5,6-Dihydrouracil + NAD+ <=> Uracil + NADH + H+ (R00977, EC 1.3.1.1). Catalysed by dihydropyrimidine dehydrogenase (NAD+) subunit PreT: M801_451; dihydropyrimidine dehydrogenase (NAD+) subunit PreA: M801_450.
(2) 5,6-Dihydrouracil <=> 3-Ureidopropionate. 5,6-Dihydrouracil + H2O <=> 3-Ureidopropionate (R02269, EC 3.5.2.2). Catalysed by dihydropyrimidinase: hydA (M801_452).
(3) 3-Ureidopropionate <=> beta-Alanine. 3-Ureidopropionate + H2O <=> beta-Alanine + CO2 + Ammonia (R00905, EC 3.5.1.6). Catalysed by beta-ureidopropionase / N-carbamoyl-L-amino-acid hydrolase: M801_454.
(4) New starting compound: Thymine <=> (R)-5,6-Dihydrothymine. (R)-5,6-Dihydrothymine + NAD+ <=> Thymine + NADH + H+ (R11026, EC 1.3.1.1). Catalysed by dihydropyrimidine dehydrogenase (NAD+) subunit PreT: M801_451; dihydropyrimidine dehydrogenase (NAD+) subunit PreA: M801_450.
(5) (R)-5,6-Dihydrothymine <=> (R)-3-Ureidoisobutyrate. (R)-5,6-Dihydrothymine + H2O <=> (R)-3-Ureidoisobutyrate (R03055, EC 3.5.2.2). Catalysed by dihydropyrimidinase: hydA.
(6) (R)-3-Ureidoisobutyrate <=> (R)-3-Amino-2-methylpropanoate. (R)-3-Ureidoisobutyrate + H2O <=> (R)-3-Amino-2-methylpropanoate + CO2 + Ammonia (R04666, EC 3.5.1.6). Catalysed by beta-ureidopropionase / N-carbamoyl-L-amino-acid hydrolase: M801_454.

Histidine degradation, histidine => N-formiminoglutamate => glutamate (module M00045, complete in this genome):
(1) L-Histidine <=> Urocanate. L-Histidine <=> Urocanate + Ammonia (R01168, EC 4.3.1.3). Catalysed by histidine ammonia-lyase: M801_5131, hutH (M801_5136).
(2) Urocanate <=> 4-Imidazolone-5-propanoate. 4-Imidazolone-5-propanoate <=> Urocanate + H2O (R02914, EC 4.2.1.49). Catalysed by urocanate hydratase: hutU (M801_5138).
(3) 4-Imidazolone-5-propanoate <=> N-Formimino-L-glutamate. 4-Imidazolone-5-propanoate + H2O <=> N-Formimino-L-glutamate (R02288, EC 3.5.2.7). Catalysed by imidazolonepropionase: hutI (M801_5130).
(4) N-Formimino-L-glutamate <=> N-Formyl-L-glutamate. N-Formimino-L-glutamate + H2O <=> N-Formyl-L-glutamate + Ammonia (R02286, EC 3.5.3.13). Catalysed by formimidoylglutamate deiminase: hutF (M801_5144).
